Cofactor and Prosthetic Group Biosynthesis in an organism or community that the file does not name
Subsystem of SRR9205634.asm1 (Gibbons-Lab/2021_microbiome_course_data), a genome-scale metabolic model of an organism or community that the file does not name. It holds 91 reactions and 77 genes.
The model file names no subsystems; reactions are grouped by the subsystem or pathway that their identifiers have in BiGG, VMH, KEGG or MetaCyc, so a group may be only a fragment of its pathway.

1. 4-aminobenzoate synthase (ADCL), EC 4.1.3.38
   4-amino-4-deoxychorismate => 4-Aminobenzoate + H+ + Pyruvate  (cytosol)
   Genes: k141_22_52 or k141_26_58

2. Dihydropteroate synthase (DHPS2), EC 2.5.1.15
   4-Aminobenzoate + 6-hydroxymethyl-dihydropterin pyrophosphate => Dihydropteroate + Diphosphate  (cytosol)
   Genes: k141_23_204

3. Dihydrofolate synthase (DHFS), EC 6.3.2.12, 6.3.2.17
   ATP + Dihydropteroate + L-Glutamate => ADP + 7,8-Dihydrofolate + H+ + Phosphate  (cytosol)
   Genes: k141_32_47

4. Dihydrofolate reductase (DHFR), EC 1.5.1.3
   7,8-Dihydrofolate + H+ + NADPH <=> NADP+ + 5,6,7,8-Tetrahydrofolate  (cytosol)
   Genes: k141_15_133 or k141_15_134 or k141_23_204 or k141_24_57

5. 1-deoxy-D-xylulose 5-phosphate synthase (DXPS), EC 2.2.1.7
   Glyceraldehyde 3-phosphate + H+ + Pyruvate => CO2 + 1-deoxy-D-xylulose 5-phosphate  (cytosol)
   Genes: k141_32_159

6. 1-deoxy-D-xylulose reductoisomerase (DXPRIi), EC 1.1.1.267
   1-deoxy-D-xylulose 5-phosphate + H+ + NADPH => 2-C-methyl-D-erythritol 4-phosphate + NADP+  (cytosol)
   Genes: k141_23_190

7. 2-C-methyl-D-erythritol 4-phosphate cytidylyltransferase (MEPCT), EC 2.7.7.60
   2-C-methyl-D-erythritol 4-phosphate + CTP + H+ => 4-(cytidine 5'-diphospho)-2-C-methyl-D-erythritol + Diphosphate  (cytosol)
   Genes: k141_33_65

8. 4-(cytidine 5'-diphospho)-2-C-methyl-D-erythritol kinase (CDPMEK), EC 2.7.1.148
   4-(cytidine 5'-diphospho)-2-C-methyl-D-erythritol + ATP => 2-phospho-4-(cytidine 5'-diphospho)-2-C-methyl-D-erythritol + ADP + H+  (cytosol)
   Genes: k141_33_48

9. 2-C-methyl-D-erythritol 2,4-cyclodiphosphate synthase (MECDPS), EC 4.6.1.12
   2-phospho-4-(cytidine 5'-diphospho)-2-C-methyl-D-erythritol => 2-C-methyl-D-erythritol 2,4-cyclodiphosphate + CMP  (cytosol)
   Genes: k141_26_9

10. 2C-methyl-D-erythritol 2,4 cyclodiphosphate dehydratase (MECDPDH2)
   2-C-methyl-D-erythritol 2,4-cyclodiphosphate + NADH => 1-hydroxy-2-methyl-2-(E)-butenyl 4-diphosphate + H2O + NAD+  (cytosol)
   Genes: k141_32_126

11. 1-hydroxy-2-methyl-2-(E)-butenyl 4-diphosphate reductase (dmpp) (DMPPS), EC 1.17.1.2
   1-hydroxy-2-methyl-2-(E)-butenyl 4-diphosphate + H+ + NADH => Dimethylallyl diphosphate + H2O + NAD+  (cytosol)
   Genes: k141_32_345 or k141_32_42

12. Dimethylallyltranstransferase (DMATT), EC 2.5.1.1
   Dimethylallyl diphosphate + Isopentenyl diphosphate => Geranyl diphosphate + Diphosphate  (cytosol)
   Genes: k141_32_117 or k141_46_159

13. Geranyltranstransferase (GRTT), EC 2.5.1.10
   Geranyl diphosphate + Isopentenyl diphosphate => Farnesyl diphosphate + Diphosphate  (cytosol)
   Genes: k141_32_117 or k141_43_16 or k141_46_159

14. Octaprenyl pyrophosphate synthase (OCTDPS), EC 2.5.1.90
   Farnesyl diphosphate + 5 Isopentenyl diphosphate => All-trans-Octaprenyl diphosphate + 5 Diphosphate  (cytosol)
   Genes: k141_46_159

15. 1,4-dihydroxy-2-naphthoate octaprenyltransferase (DHNAOT4), EC 2.5.1.74
   1,4-Dihydroxy-2-naphthoate + H+ + All-trans-Octaprenyl diphosphate => 2-Demethylmenaquinol 8 + CO2 + Diphosphate  (cytosol)
   Genes: k141_45_71 and k141_46_169

16. S-adenosylmethione:2-demthylmenaquinole methyltransferase (menaquinone 8) (AMMQLT8), EC 2.1.1.163
   2-Demethylmenaquinol 8 + S-Adenosyl-L-methionine => S-Adenosyl-L-homocysteine + H+ + Menaquinol 8  (cytosol)
   Genes: k141_46_266

17. Hydroxybenzoate octaprenyltransferase (HBZOPT), EC 2.5.1.39
   4-Hydroxybenzoate + All-trans-Octaprenyl diphosphate => 3-Octaprenyl-4-hydroxybenzoate + Diphosphate  (cytosol)
   Genes: k141_45_71

18. Octaprenyl-hydroxybenzoate decarboxylase (OPHBDC), EC 4.1.1.98
   3-Octaprenyl-4-hydroxybenzoate + H+ => 2-Octaprenylphenol + CO2  (cytosol)
   Genes: k141_33_106 or k141_46_169

19. 2-Octaprenylphenol hydroxylase (OPHHX)
   2-Octaprenylphenol + 0.5 O2 => 2-Octaprenyl-6-hydroxyphenol  (cytosol)

20. Undecaprenyl diphosphate synthase (UDCPDPS), EC 2.5.1.31
   Farnesyl diphosphate + 8 Isopentenyl diphosphate + H+ => 8 Diphosphate + Undecaprenyl diphosphate  (cytosol)
   Genes: k141_43_16 or (k141_43_16 and k141_46_159)

21. 1-hydroxy-2-methyl-2-(E)-butenyl 4-diphosphate reductase (ipdp) (IPDPS), EC 1.17.1.2
   1-hydroxy-2-methyl-2-(E)-butenyl 4-diphosphate + H+ + NADH => H2O + Isopentenyl diphosphate + NAD+  (cytosol)
   Genes: k141_32_345 or k141_32_42

22. Pyridoxine 5'-phosphate synthase (PDX5PS)
   1-deoxy-D-xylulose 5-phosphate + NAD+ + O-Phospho-4-hydroxy-L-threonine => CO2 + 2 H2O + H+ + NADH + Pyridoxine 5'-phosphate + Phosphate  (cytosol)
   Genes: k141_32_332 or k141_43_14

23. Pyridoxine 5'-phosphate oxidase (anaerboic (PDX5PO2)
   NAD+ + Pyridoxine 5'-phosphate => H+ + NADH + Pyridoxal 5'-phosphate  (cytosol)

24. D-alanine transaminase (ALATA_D2)
   D-Alanine + Pyridoxal 5'-phosphate => Pyridoxamine 5'-phosphate + Pyruvate  (cytosol)
   Genes: k141_24_58

25. Alanine transaminase (ALATA_L2)
   L-Alanine + Pyridoxal 5'-phosphate => Pyridoxamine 5'-phosphate + Pyruvate  (cytosol)
   Genes: k141_24_58

26. Thiazole phosphate synthesis (THZPSN)
   ATP + L-Cysteine + 1-deoxy-D-xylulose 5-phosphate + L-Tyrosine => 4-Hydroxy-benzyl alcohol + 4-Methyl-5-(2-phosphoethyl)-thiazole + L-Alanine + AMP + CO2 + H2O + H+ + Diphosphate  (cytosol)

27. Thiamine-phosphate diphosphorylase (TMPPP), EC 2.5.1.3
   2-Methyl-4-amino-5-hydroxymethylpyrimidine diphosphate + 4-Methyl-5-(2-phosphoethyl)-thiazole + H+ => Diphosphate + Thiamin monophosphate  (cytosol)

28. Thiamine-phosphate kinase (TMPK), EC 2.7.4.16
   ATP + Thiamin monophosphate => ADP + Thiamine diphosphate  (cytosol)
   Genes: k141_32_352 or k141_57_7 or k141_8_55

29. Thiamin pyrophosphatase (TDP), EC 3.6.1.-, 3.6.1.15
   H2O + Thiamine diphosphate => H+ + Phosphate + Thiamin monophosphate  (cytosol)
   Genes: k141_22_37

30. S-adenosylmethione:2-demethylmenaquinone methyltransferase (AMMQT8_2)
   2-Demethylmenaquinone 8 + S-Adenosyl-L-methionine => S-Adenosyl-L-homocysteine + H+ + Menaquinone 8  (cytosol)
   Genes: k141_46_266

31. L-aspartate oxidase (ASPO4)
   L-Aspartate + Menaquinone 8 => H+ + Iminoaspartate + Menaquinol 8  (cytosol)
   Genes: k141_32_375

32. Quinolinate synthase (QULNS), EC 2.5.1.72
   Dihydroxyacetone phosphate + Iminoaspartate => 2 H2O + Phosphate + Quinolinate  (cytosol)
   Genes: k141_22_49

33. Nicotinate-nucleotide diphosphorylase (carboxylating) (NNDPR), EC 2.4.2.19
   2 H+ + 5-Phospho-alpha-D-ribose 1-diphosphate + Quinolinate => CO2 + Nicotinate D-ribonucleotide + Diphosphate  (cytosol)
   Genes: k141_15_9

34. Aspartate 1-decarboxylase (ASP1DC), EC 4.1.1.11, 4.1.1.15
   L-Aspartate + H+ => Beta-Alanine + CO2  (cytosol)
   Genes: k141_23_114 or k141_33_73

35. Pantothenate synthase (PANTS), EC 6.3.2.1
   Beta-Alanine + ATP + (R)-Pantoate => AMP + H+ + (R)-Pantothenate + Diphosphate  (cytosol)
   Genes: k141_33_72

36. Pantothenate kinase (PNTK), EC 2.7.1.33
   ATP + (R)-Pantothenate => D-4'-Phosphopantothenate + ADP + H+  (cytosol)
   Genes: k141_33_119

37. Phosphopantothenate-cysteine ligase (PPNCL2), EC 6.3.2.5
   D-4'-Phosphopantothenate + CTP + L-Cysteine => N-((R)-4-Phosphopantothenoyl)-L-cysteine + CMP + H+ + Diphosphate  (cytosol)
   Genes: k141_32_393

38. Phosphopantothenoylcysteine decarboxylase (PPCDC), EC 4.1.1.36
   N-((R)-4-Phosphopantothenoyl)-L-cysteine + H+ => CO2 + Pantetheine 4'-phosphate  (cytosol)
   Genes: k141_32_393

39. Pantetheine-phosphate adenylyltransferase (PTPATi), EC 2.7.7.3
   ATP + H+ + Pantetheine 4'-phosphate => Dephospho-CoA + Diphosphate  (cytosol)
   Genes: k141_32_574

40. Dephospho-CoA kinase (DPCOAK), EC 2.7.1.24
   ATP + Dephospho-CoA => ADP + CoA + H+  (cytosol)
   Genes: k141_23_205

41. L-aspartate oxidase (ASPO3)
   L-Aspartate + Ubiquinone-8 => H+ + Iminoaspartate + Ubiquinol-8  (cytosol)
   Genes: k141_32_375

42. L-aspartate oxidase (ASPO5), EC 1.5.99
   L-Aspartate + Fumarate => H+ + Iminoaspartate + Succinate  (cytosol)
   Genes: k141_32_375

43. L-aspartate oxidase (ASPO6), EC 1.4.3.16
   L-Aspartate + O2 => Hydrogen peroxide + H+ + Iminoaspartate  (cytosol)
   Genes: k141_32_375

44. Chorismate pyruvate lyase (CHRPL), EC 4.1.3.40
   Chorismate => 4-Hydroxybenzoate + Pyruvate  (cytosol)

45. 3,4-Dihydroxy-2-butanone-4-phosphate synthase (DB4PS), EC 4.1.99.12
   D-Ribulose 5-phosphate => 3,4-dihydroxy-2-butanone 4-phosphate + Formate  (cytosol)
   Genes: k141_45_144

46. Riboflavin synthase (RBFSa), EC 2.5.1.78, 2.5.1.9
   4-(1-D-Ribitylamino)-5-aminouracil + 3,4-dihydroxy-2-butanone 4-phosphate => 6,7-Dimethyl-8-(1-D-ribityl)lumazine + 2 H2O + Phosphate  (cytosol)
   Genes: k141_32_307 or k141_33_33 or (k141_32_307 and k141_33_33)

47. Riboflavin synthase (RBFSb), EC 2.5.1.9
   2 6,7-Dimethyl-8-(1-D-ribityl)lumazine => 4-(1-D-Ribitylamino)-5-aminouracil + Riboflavin C17H20N4O6  (cytosol)
   Genes: k141_32_307 or k141_33_33 or (k141_32_307 and k141_33_33)

48. Riboflavin kinase (RBFK), EC 2.7.1.26
   ATP + Riboflavin C17H20N4O6 => ADP + FMN C17H19N4O9P + H+  (cytosol)
   Genes: k141_33_76 or k141_45_28

49. FMN adenylyltransferase (FMNAT), EC 2.7.7.2
   ATP + FMN C17H19N4O9P + H+ => FAD + Diphosphate  (cytosol)
   Genes: k141_33_76 or k141_45_28

50. FMN reductase (FMNRx), EC 1.5.1.-, 1.5.1.36, 1.5.1.39, 1.5.1.41, 1.5.1.42
   FMN C17H19N4O9P + H+ + NADH => Reduced FMN + NAD+  (cytosol)
   Genes: k141_46_271

51. FMN reductase (FMNRx2), EC 1.5.1.-, 1.5.1.38, 1.5.1.39
   FMN C17H19N4O9P + H+ + NADPH => Reduced FMN + NADP+  (cytosol)
   Genes: k141_45_111 or k141_46_271

52. Erythrose 4-phosphate dehydrogenase (E4PD), EC 1.2.1.72
   D-Erythrose 4-phosphate + H2O + NAD+ <=> 4-Phospho-D-erythronate + 2 H+ + NADH  (cytosol)
   Genes: k141_32_494

53. Erythronate 4-phosphate (4per) dehydrogenase (PERD), EC 1.1.1.290
   4-Phospho-D-erythronate + NAD+ <=> H+ + NADH + 2-Oxo-3-hydroxy-4-phosphobutanoate  (cytosol)
   Genes: k141_15_182 or k141_45_116

54. O-Phospho-4-hydroxy-L-threonine:2-oxoglutarate aminotransferase (OHPBAT), EC 2.6.1.52
   L-Glutamate + 2-Oxo-3-hydroxy-4-phosphobutanoate <=> 2-Oxoglutarate + O-Phospho-4-hydroxy-L-threonine  (cytosol)
   Genes: k141_45_159

55. 2-succinyl-5-enolpyruvyl-6-hydroxy-3-cyclohexene-1-carboxylate synthase (SEPHCHCS), EC 2.2.1.9
   2-Oxoglutarate + H+ + Isochorismate => 2-succinyl-5-enolpyruvyl-6-hydroxy-3-cyclohexene-1-carboxylate + CO2  (cytosol)

56. 2-succinyl-6-hydroxy-2,4-cyclohexadiene 1-carboxylate synthase (SHCHCS3), EC 4.2.99.20
   2-succinyl-5-enolpyruvyl-6-hydroxy-3-cyclohexene-1-carboxylate => 2-Succinyl-6-hydroxy-2,4-cyclohexadiene-1-carboxylate + Pyruvate  (cytosol)
   Genes: k141_43_25

57. O-succinylbenzoate-CoA synthase (SUCBZS), EC 4.2.1.113
   2-Succinyl-6-hydroxy-2,4-cyclohexadiene-1-carboxylate => H2O + O-Succinylbenzoate  (cytosol)

58. O-succinylbenzoate-CoA ligase (SUCBZL), EC 6.2.1.26
   ATP + CoA + O-Succinylbenzoate => AMP + Diphosphate + O-Succinylbenzoyl-CoA  (cytosol)
   Genes: k141_45_73

59. Naphthoate synthase (NPHS), EC 4.1.3.36
   O-Succinylbenzoyl-CoA => CoA + 1,4-Dihydroxy-2-naphthoate  (cytosol)

60. 4-Hydroxy-L-threonine synthase (4HTHRS), EC 4.2.3.1
   H2O + O-Phospho-4-hydroxy-L-threonine => 4-Hydroxy-L-threonine + Phosphate  (cytosol)
   Genes: k141_12_30

61. GDP diphosphokinase (GDPDPK), EC 2.7.6.5
   ATP + GDP => AMP + H+ + Guanosine 3',5'-bis(diphosphate)  (cytosol)
   Genes: k141_45_195 or k141_46_213

62. Guanosine-3',5'-bis(diphosphate) 3'-diphosphatase (PPGPPDP), EC 3.1.7.2
   H2O + Guanosine 3',5'-bis(diphosphate) => GDP + Diphosphate  (cytosol)
   Genes: k141_45_195 or k141_45_63

63. Glutathione oxidoreductase (GTHOr), EC 1.8.1.7
   Oxidized glutathione + H+ + NADPH <=> 2 Reduced glutathione + NADP+  (cytosol)
   Genes: k141_33_129

64. Glutathione hydralase (periplasmic) (GTHRDHpp), EC 3.4.19.13
   Reduced glutathione + H2O => Cys Gly + L-Glutamate  (periplasm)

65. GTP cyclohydrolase I (GTPCI), EC 3.5.4.16
   GTP + H2O => 2-Amino-4-hydroxy-6-(erythro-1,2,3-trihydroxypropyl)dihydropteridine triphosphate + Formate + H+  (cytosol)
   Genes: k141_22_38

66. Dihydroneopterin triphosphate pyrophosphatase (DNTPPA), EC 3.6.1.67
   2-Amino-4-hydroxy-6-(erythro-1,2,3-trihydroxypropyl)dihydropteridine triphosphate + H2O => Dihydroneopterin monophosphate + H+ + Diphosphate  (cytosol)
   Genes: k141_15_214 or k141_32_93 or k141_8_20

67. Dihydroneopterin monophosphate dephosphorylase (DNMPPA), EC 3.6.1.-
   Dihydroneopterin monophosphate + H2O => Dihydroneopterin + Phosphate  (cytosol)
   Genes: k141_15_214 or k141_32_93 or k141_57_44 or k141_8_20

68. Dihydroneopterin aldolase reversible (DHNPA2r), EC 4.1.2.25
   Dihydroneopterin <=> 6-hydroxymethyl dihydropterin + Glycolaldehyde  (cytosol)
   Genes: k141_37_1

69. 6-hydroxymethyl-dihydropterin pyrophosphokinase (HPPK2), EC 2.7.6.3
   6-hydroxymethyl dihydropterin + ATP => 6-hydroxymethyl-dihydropterin pyrophosphate + AMP + H+  (cytosol)
   Genes: k141_22_110

70. GTP cyclohydrolase II (25drapp) (GTPCII2), EC 3.5.4.25
   GTP + 3 H2O => 2,5-Diamino-6-(ribosylamino)-4-(3H)-pyrimidinone 5'-phosphate + Formate + 2 H+ + Diphosphate  (cytosol)
   Genes: k141_45_144

71. Diaminohydroxyphosphoribosylaminopryrimidine deaminase (25drapp) (DHPPDA2), EC 3.5.4.26
   2,5-Diamino-6-(ribosylamino)-4-(3H)-pyrimidinone 5'-phosphate + H2O + H+ => 5-Amino-6-(5'-phosphoribosylamino)uracil + Ammonium  (cytosol)

72. 5-amino-6-(5-phosphoribosylamino)uracil reductase (APRAUR), EC 1.1.1.193
   5-Amino-6-(5'-phosphoribosylamino)uracil + H+ + NADPH => 5-Amino-6-(5'-phosphoribitylamino)uracil + NADP+  (cytosol)
   Genes: k141_51_35

73. Pyrimidine phosphatase (PMDPHT), EC 3.1.3.-, 3.1.3.104
   5-Amino-6-(5'-phosphoribitylamino)uracil + H2O => 4-(1-D-Ribitylamino)-5-aminouracil + Phosphate  (cytosol)
   Genes: k141_32_307 and k141_33_33

74. GTP diphosphokinase (GTPDPK), EC 2.7.6.5
   ATP + GTP => AMP + Guanosine 3'-diphosphate 5'-triphosphate + H+  (cytosol)
   Genes: k141_45_195 or k141_46_213

75. Guanosine 3'-diphosphate 5'-triphosphate 3'-diphosphatase (GDPTPDP), EC 3.1.7.2
   Guanosine 3'-diphosphate 5'-triphosphate + H2O => GTP + Diphosphate  (cytosol)
   Genes: k141_45_195 or k141_45_63

76. Isochorismate synthase (ICHORS), EC 5.4.4.2
   Chorismate <=> Isochorismate  (cytosol)

77. L threonine kinase (LTHRK), EC 2.7.1.177
   ATP + L-Threonine => ADP + H+ + L-Threonine O-3-phosphate  (cytosol)
   Genes: k141_45_217

78. 3-methyl-2-oxobutanoate hydroxymethyltransferase (MOHMT), EC 2.1.2.11
   3-Methyl-2-oxobutanoate + H2O + 5,10-Methylenetetrahydrofolate => 2-Dehydropantoate + 5,6,7,8-Tetrahydrofolate  (cytosol)
   Genes: k141_57_31

79. 2-dehydropantoate 2-reductase (DPR), EC 1.1.1.169
   2-Dehydropantoate + H+ + NADPH => NADP+ + (R)-Pantoate  (cytosol)
   Genes: k141_12_35

80. NAD diphosphatase (NADDP), EC 3.6.1.22, 3.6.1.9
   H2O + NAD+ => AMP + 2 H+ + NMN  (cytosol)
   Genes: k141_23_160 or k141_29_3

81. Nicotinamide-nucleotide adenylyltransferase (NMNAT), EC 2.7.7.1, 2.7.7.18
   ATP + H+ + NMN => NAD+ + Diphosphate  (cytosol)
   Genes: k141_45_162

82. Nicotinamide-nucleotide amidase (NMNDA), EC 3.5.1.42
   H2O + NMN => Ammonium + Nicotinate D-ribonucleotide  (cytosol)
   Genes: k141_15_184

83. NAD kinase (NADK), EC 2.7.1.23
   ATP + NAD+ => ADP + H+ + NADP+  (cytosol)
   Genes: k141_43_15

84. NAD nucleosidase (NADN), EC 3.2.2.5, 3.2.2.6, 3.5.1.-
   H2O + NAD+ => ADPribose + H+ + Nicotinamide  (cytosol)

85. NAD synthase (nh3) (NADS1), EC 6.3.1.5, 6.3.5.1
   ATP + Deamino-NAD+ + Ammonium => AMP + H+ + NAD+ + Diphosphate  (cytosol)
   Genes: k141_33_163 or k141_8_44

86. Ribosylnicotinamide kinase (RNMK), EC 2.7.1.22
   ATP + N Ribosylnicotinamide => ADP + H+ + NMN  (cytosol)

87. 4-amino-2-methyl-5-phosphomethylpyrimidine synthetase (AMPMS2)
   5-amino-1-(5-phospho-D-ribosyl)imidazole + H2O + NAD+ => 4-Amino-2-methyl-5-phosphomethylpyrimidine + 2 Formate + 3 H+ + NADH  (cytosol)

88. Phosphomethylpyrimidine kinase (PMPK), EC 2.7.4.7
   4-Amino-2-methyl-5-phosphomethylpyrimidine + ATP => 2-Methyl-4-amino-5-hydroxymethylpyrimidine diphosphate + ADP  (cytosol)

89. Glutamyl-tRNA reductase (GLUTRR), EC 1.2.1.70
   L-Glutamyl-tRNA(Glu) + H+ + NADPH => L-Glutamate 1-semialdehyde + NADP+ + TRNA (Glu)  (cytosol)

90. GSEALD
   L-Glutamate 1-semialdehyde + H2O + NADP+ => L-Glutamate + 2 H+ + NADPH  (cytosol)

91. Glutamyl-tRNA synthetase (GLUTRS), EC 6.1.1.17, 6.1.1.24
   ATP + L-Glutamate + TRNA (Glu) => AMP + L-Glutamyl-tRNA(Glu) + Diphosphate  (cytosol)
   Genes: k141_28_57 or k141_57_34

Genes: k141_12_30, k141_22_52, k141_26_58, k141_24_58, k141_46_266, k141_51_35, k141_23_114, k141_33_73, k141_32_375, k141_33_48, k141_45_144, k141_15_133, k141_15_134, k141_23_204, k141_24_57, k141_32_47, k141_45_71, k141_46_169, k141_37_1, k141_32_117, k141_46_159, k141_32_345, k141_32_42, k141_15_214, k141_32_93, k141_57_44, k141_8_20, k141_23_205, k141_12_35, k141_23_190, k141_32_159, k141_32_494, k141_33_76, k141_45_28, k141_46_271, k141_45_111, k141_45_195, k141_46_213, k141_45_63, k141_28_57, k141_57_34, k141_43_16, k141_33_129, k141_22_38, k141_22_110, k141_45_217, k141_32_126, k141_26_9, k141_33_65, k141_57_31, k141_23_160, k141_29_3, k141_43_15, k141_33_163, k141_8_44, k141_45_162, k141_15_184, k141_15_9, k141_45_159, k141_33_106, k141_33_72, k141_32_332, k141_43_14, k141_15_182, k141_45_116, k141_32_307, k141_33_33, k141_33_119, k141_32_393, k141_32_574, k141_22_49, k141_43_25, k141_45_73, k141_22_37, k141_32_352, k141_57_7, k141_8_55